1382923.3 (emmamglass/PATHGENN): Pantothenate and CoA biosynthesis
Organism: Helicobacter pylori oki154
10 reactions and 7 genes.
The model file names no subsystems; reactions are grouped by the subsystem or pathway that their identifiers have in BiGG, VMH, KEGG or MetaCyc, so a group may be only a fragment of its pathway.
Identifiers like hpye:HPOKI154_02060 are KEGG genes, often of other species, which seem to stand in for this genome's matching genes.

- H2O + 3-Methyl-2-oxobutanoate + 5-10-Methylenetetrahydrofolate <=> Tetrahydrofolate + 2-Dehydropantoate in the cytosol. 3-CH3-2-OXOBUTANOATE-OH-CH3-XFER-RXN (EC 2.1.2.11), encoded by hpye:HPOKI154_02060.
- Pantetheine + ATP <=> Phosphopantetheine + ADP + H+ in the cytosol. ATP:pantothenate 4'-phosphotransferase (EC 2.7.1.33, 2.7.1.34), encoded by hpye:HPOKI154_04395.
- ATP + Phosphopantetheine => PPi + Dephospho-CoA in the cytosol. Pantetheine-Phosphate Adenylyltransferase (EC 2.7.7.3), encoded by hpye:HPOKI154_07380.
- Dephospho-CoA + ATP => ADP + CoA + H+ in the cytosol. Dephospho-Coa Kinase (EC 2.7.1.24), encoded by hpye:HPOKI154_04250.
- PAN + ATP <=> ADP + H+ + 4-phosphopantothenate in the cytosol. ATP:pantothenate 4'-phosphotransferase (EC 2.7.1.33), encoded by hpye:HPOKI154_04395.
- 4-phosphopantothenate + CTP + L-Cysteine => PPi + CMP + 2 H+ + (R)-4'-Phosphopantothenoyl-L-cysteine in the cytosol. (R)-4'-Phosphopantothenate:L-Cysteine Ligase (EC 6.3.2.5), encoded by hpye:HPOKI154_04305.
- (R)-4'-Phosphopantothenoyl-L-cysteine + H+ => Phosphopantetheine + CO2 in the cytosol. N-[(R)-4'-Phosphopantothenoyl]-L-cysteine carboxy-lyase (EC 4.1.1.36), encoded by hpye:HPOKI154_04305.
- N-Pantothenoylcysteine + ATP <=> ADP + H+ + (R)-4'-Phosphopantothenoyl-L-cysteine in the cytosol. ATP:pantothenate 4'-phosphotransferase (EC 2.7.1.33), encoded by hpye:HPOKI154_04395.
- ALCTT + NADPH + H+ <=> 2,3-Dihydroxy-isovalerate + NADP in the cytosol. 2,3-Dihydroxy-3-Methylbutanoate:Nadp+ Oxidoreductase (Isomerizing) (EC 1.1.1.86), encoded by hpd:KHP_0323.
- apo-ACP + CoA <=> Adenosine 3-5-bisphosphate + ACP in the cytosol. CoA:apo-[acyl-carrier-protein] pantetheinephosphotransferase (EC 2.7.8.-, 2.7.8.7), encoded by hpye:HPOKI154_04110.

Genes: hpye:HPOKI154_02060, hpye:HPOKI154_04305, hpye:HPOKI154_04395, hpye:HPOKI154_04250, hpye:HPOKI154_07380, hpd:KHP_0323, hpye:HPOKI154_04110